Degradation of aromatic compounds - Xenorhabdus stockiae
KEGG pathway xsk01220
Organism: Xenorhabdus stockiae (Prokaryotes > Bacteria > Enterobacteria > Xenorhabdus)
Genes are placed on KEGG's reference pathway by orthology. The organism may not use every step.
Only part of this genome's gene assignments is listed here.
Class: Pathway map

Microorganisms are known to be capable of degrading diverse chemical substances including man-made chemicals in the environment that are mostly aromatic compounds. This diagram illustrates combination patterns of reaction modules for biodegradation of aromatic compounds, consisting of three main types of ring dihydroxylation modules, followed by meta- or ortho-cleavage modules, together with an optional preprocessing module for converting methyl group to carboxyl group on the aromatic ring.

## Reactions
* Acetaldehyde => Acetyl-CoA. Acetaldehyde + CoA + NAD+ <=> Acetyl-CoA + NADH + H+ (R00228, EC 1.2.1.10). Catalysed by acetaldehyde dehydrogenase / alcohol dehydrogenase: adhE (AB0856_002206).
* 3,4-Dihydroxyphenylacetate => 2-Hydroxy-5-carboxymethylmuconate semialdehyde. 3,4-Dihydroxyphenylacetate + Oxygen <=> 2-Hydroxy-5-carboxymethylmuconate semialdehyde (R03303, EC 1.13.11.15). Catalysed by 3,4-dihydroxyphenylacetate 2,3-dioxygenase: hpaD (AB0856_000940).
* 2-Hydroxy-5-carboxymethylmuconate semialdehyde => 5-Carboxymethyl-2-hydroxymuconate. 2-Hydroxy-5-carboxymethylmuconate semialdehyde + NAD+ + H2O <=> 5-Carboxymethyl-2-hydroxymuconate + NADH + H+ (R04418, EC 1.2.1.60). Catalysed by 5-carboxymethyl-2-hydroxymuconic-semialdehyde dehydrogenase: hpaE (AB0856_000941).
* 2-Oxo-2,3-dihydrofuran-5-acetate => 3-Oxoadipate. 2-Oxo-2,3-dihydrofuran-5-acetate + H2O <=> 3-Oxoadipate (R02991, EC 3.1.1.24). Catalysed by 3-oxoadipate enol-lactonase: AB0856_001805.
* 4-Hydroxyphenylacetate => 3,4-Dihydroxyphenylacetate. 4-Hydroxyphenylacetate + Oxygen + NADH + H+ <=> 3,4-Dihydroxyphenylacetate + NAD+ + H2O (R02698, EC 1.14.14.9). Catalysed by flavin reductase (NADH): hpaC (AB0856_000932).
* 1-Hydroxymethylnaphthalene => 1-Naphthaldehyde. 1-Hydroxymethylnaphthalene + NAD+ <=> 1-Naphthaldehyde + NADH + H+ (R06917, EC 1.1.1.1). Catalysed by acetaldehyde dehydrogenase / alcohol dehydrogenase: adhE.
* (2-Naphthyl)methanol => 2-Naphthaldehyde. (2-Naphthyl)methanol + NAD+ <=> 2-Naphthaldehyde + NADH + H+ (R06927, EC 1.1.1.1). Catalysed by acetaldehyde dehydrogenase / alcohol dehydrogenase: adhE.
